nies144 (asaldivar93/haematococcus_lacustris): G_Alanine and aspartate metabolism
Organism: an organism or community that the file does not name
4 reactions and 2 genes.

reaction | equation | compartment | EC | gene rule | PMID
alanine aminotransferase, mitochondrial | 2-Oxoglutarate + L-Alanine <-> L-Glutamate + Pyruvate | mitochondrion | - | GFH09772.1 | -
alanine---tRNA ligase | L-Alanine + ATP + tRNA(Ala) -> L-Alanyl-tRNA(Ala) + AMP + 2 H+ + Diphosphate | mitochondrion | 6.1.1.7 | - | -
asparagine---tRNA ligase | L-Asparagine + ATP + tRNA(Asn) -> AMP + L-Asparaginyl-tRNA(Asn) + Diphosphate | mitochondrion | - | - | -
aspartate---tRNA ligase | L-Aspartate + ATP + tRNA(Asp) -> AMP + L-Aspartyl-tRNA(Asp) + H+ + Diphosphate | mitochondrion | - | GFH08547.1 | -